BiGGr 562_29093: Alanine and Aspartate Metabolism
Organism: Escherichia coli (genome 562.29093)
8 reactions and 12 genes.
The model file names no subsystems; reactions are grouped by the subsystem or pathway that their identifiers have in BiGG, VMH, KEGG or MetaCyc, so a group may be only a fragment of its pathway.

1. alanine racemase, EC 5.1.1.1
   L-alanine <=> D-alanine  (cytosol)
   Genes: ALAOHMFO_00687 or ALAOHMFO_03492
   Rhea 20249

2. L-alanine transaminase, EC 2.6.1.2
   2-oxoglutarate(2-) + L-alanine <=> L-glutamate(1-) + pyruvate  (cytosol)
   Genes: ALAOHMFO_01274 or ALAOHMFO_01485
   Rhea 19453

3. aspartate transaminase, EC 2.6.1.1
   2-oxoglutarate(2-) + L-aspartate(1-) <=> L-glutamate(1-) + oxaloacetate(2-)  (cytosol)
   Genes: ALAOHMFO_04946 or ALAOHMFO_03493
   Rhea 21824

4. L-asparaginase, EC 3.5.1.1, 3.5.1.38, 3.5.5.4
   L-asparagine + water => L-aspartate(1-) + ammonium  (periplasm)
   Genes: ALAOHMFO_02115
   Rhea 21016

5. L-aspartase, EC 4.3.1.1
   L-aspartate(1-) => fumarate(2-) + ammonium  (cytosol)
   Genes: ALAOHMFO_03631
   Rhea 16601

6. L-asparaginase, EC 3.5.1.1, 3.5.1.38, 3.5.5.4
   L-asparagine + water => L-aspartate(1-) + ammonium  (cytosol)
   Genes: ALAOHMFO_00028 or ALAOHMFO_04846
   Rhea 21016

7. asparagine synthetase, EC 6.3.1.1, 6.3.5.4
   L-aspartate(1-) + ATP(4-) + ammonium => adenosine 5'-monophosphate(2-) + L-asparagine + hydron + diphosphate(3-)  (cytosol)
   Genes: ALAOHMFO_03094 or ALAOHMFO_04685
   Rhea 11372

8. asparagine synthase (glutamine-hydrolysing), EC 6.3.5.4
   L-aspartate(1-) + ATP(4-) + L-glutamine + water => adenosine 5'-monophosphate(2-) + L-asparagine + L-glutamate(1-) + hydron + diphosphate(3-)  (cytosol)
   Genes: ALAOHMFO_04685
   Rhea 12228

Genes: ALAOHMFO_00687, ALAOHMFO_03492, ALAOHMFO_01274, ALAOHMFO_01485, ALAOHMFO_04946, ALAOHMFO_03493, ALAOHMFO_03631, ALAOHMFO_00028, ALAOHMFO_04846, ALAOHMFO_03094, ALAOHMFO_04685, ALAOHMFO_02115